Ubiquinone and other terpenoid-quinone biosynthesis in Coccomyxa subellipsoidea
Subsystem of Coccomyxa_subellipsoidea_C-169_SEED_model (dengxiao01/model_contorl), a genome-scale metabolic model of Coccomyxa subellipsoidea. It holds 21 reactions and 9 genes.
The model file names no subsystems; reactions are grouped by the subsystem or pathway that their identifiers have in BiGG, VMH, KEGG or MetaCyc, so a group may be only a fragment of its pathway.

reaction | equation | compartment | EC | gene rule | PMID
rxn00527_c0: L-Tyrosine:2-oxoglutarate aminotransferase | 2-Oxoglutarate + L-Tyrosine ⇌ L-Glutamate + p-hydroxyphenylpyruvate | cytosol_0 | 2.6.1.1, 2.6.1.5, 2.6.1.57 | 54664 or 66020 or 18195 or 26357 | -
rxn01827_c0: 4 Hydroxyphenylpyruvate oxygen oxidoreductase hydroxylating decarboxylating | O2 + p-hydroxyphenylpyruvate → CO2 + Homogentisate | cytosol_0 | 1.13.11.27 | 27488 | -
rxn00527_d0: L-Tyrosine:2-oxoglutarate aminotransferase | 2-Oxoglutarate + L-Tyrosine ⇌ L-Glutamate + p-hydroxyphenylpyruvate | stroma_0 | 2.6.1.1, 2.6.1.5, 2.6.1.57 | (54664 or 66020 or 18195 or 26357) or 20907 | -
rxn01827_d0: 4 Hydroxyphenylpyruvate oxygen oxidoreductase hydroxylating decarboxylating d0 | O2 + p-hydroxyphenylpyruvate → CO2 + Homogentisate | stroma_0 | 1.13.11.27 | 27488 | -
rxn14085_d0: all-trans-nonaprenyl-diphosphate:homogentisate nonaprenyltransferase(decarboxylating) | Homogentisate + Solanesyl diphosphate → CO2 + PPi + 2-Methyl-6-solanyl-1,4-benzoquinol | stroma_0 | 2.5.1.-, 2.5.1.117 | 15913 | -
rxn00527_m0: L-Tyrosine:2-oxoglutarate aminotransferase | 2-Oxoglutarate + L-Tyrosine ⇌ L-Glutamate + p-hydroxyphenylpyruvate | mitochondria_0 | 2.6.1.1, 2.6.1.5, 2.6.1.57 | 54664 or 66020 or 18195 or 26357 | -
rxn00527_x0: L-Tyrosine:2-oxoglutarate aminotransferase | 2-Oxoglutarate + L-Tyrosine ⇌ L-Glutamate + p-hydroxyphenylpyruvate | peroxisome_0 | 2.6.1.1, 2.6.1.5, 2.6.1.57 | 54664 or 66020 or 18195 or 26357 | -
rxn01258_d0: Chorismate hydroxymutase | Chorismate ⇌ Isochorismate | stroma_0 | 5.4.4.2, 5.4.99.6 | unknown gene | -
rxn11702_d0: 2 succinyl 5 enolpyruvyl 6 hydroxy 3 cyclohexene 1 carboxylate synthase d0 | 2-Oxoglutarate + H+ + Isochorismate → CO2 + 2-Succinyl-5-enolpyruvyl-6-hydroxy-3-cyclohexene-1-carboxylate | stroma_0 | 2.2.1.9 | unknown gene | -
rxn11703_d0: 2-succinyl-6-hydroxy-2,4-cyclohexadiene-1-carboxylate synthase | 2-Succinyl-5-enolpyruvyl-6-hydroxy-3-cyclohexene-1-carboxylate → Pyruvate + SHCHC | stroma_0 | 4.2.99.20 | unknown gene | -
rxn02832_d0: 1R 6R 6 hydroxy 2 succinylcyclohexa 2 4 diene 1 carboxylate hydrolyase 2 succinylbenzoate forming d0 | SHCHC → H2O + Succinylbenzoate | stroma_0 | 4.2.1.113 | unknown gene | -
rxn01611_c0: trans-cinnamate,NADPH:oxygen oxidoreductase (4-hydroxylating) | NADPH + O2 + H+ + (E)-Cinnamate → H2O + NADP + 4-Coumarate | cytosol_0 | 1.14.13.11 | unknown gene | -
rxn01182_c0: 4-Coumarate:CoA ligase (AMP-forming) | ATP + CoA + 4-Coumarate → PPi + AMP + H+ + 4-Coumaroyl-CoA | cytosol_0 | 6.2.1.12 | unknown gene | -
rxn15780_c0: R08767 | H2O + NAD + CoA + 4-Coumaroyl-CoA ⇌ NADH + Acetyl-CoA + 4-Hydroxybenzoyl-CoA | cytosol_0 | - | unknown gene | -
rxn00965_c0: 4-Hydroxybenzoyl-CoA hydrolase | H2O + 4-Hydroxybenzoyl-CoA → CoA + 2 H+ + 4-Hydroxybenzoate | cytosol_0 | 3.1.2.23 | unknown gene | -
rxn01611_r0: trans-cinnamate,NADPH:oxygen oxidoreductase (4-hydroxylating) | NADPH + O2 + H+ + (E)-Cinnamate → H2O + NADP + 4-Coumarate | endoplasmic_Reticulum_0 | 1.14.13.11 | unknown gene | -
rxn05024_d0: 4 2 carboxyphenyl 4 oxobutanoyl CoA dehydratase cyclizing d0 | H+ + Succinylbenzoyl-CoA → H2O + 1,4-Dihydroxy-2-naphthoyl-CoA | stroma_0 | 4.1.3.36 | 37599 | -
rxn05023_d0: 1 4 dihydroxy 2 naphthoyl CoA hydrolase d0 | H2O + 1,4-Dihydroxy-2-naphthoyl-CoA → CoA + H+ + 1-4-Dihydroxy-2-naphthoate | stroma_0 | 3.1.2.28 | unknown gene | -
rxn05024_x0: 4 2 carboxyphenyl 4 oxobutanoyl CoA dehydratase cyclizing x0 | H+ + Succinylbenzoyl-CoA → H2O + 1,4-Dihydroxy-2-naphthoyl-CoA | peroxisome_0 | 4.1.3.36 | 37599 | -
rxn05023_x0: 1 4 dihydroxy 2 naphthoyl CoA hydrolase x0 | H2O + 1,4-Dihydroxy-2-naphthoyl-CoA → CoA + H+ + 1-4-Dihydroxy-2-naphthoate | peroxisome_0 | 3.1.2.28 | unknown gene | -
rxn05034_m0: solanesyl-diphosphate:4-hydroxybenzoate nonaprenyltransferase | 4-Hydroxybenzoate + Solanesyl diphosphate → PPi + H+ + Nonaprenyl-4-hydroxybenzoate | mitochondria_0 | 2.5.1.39 | 34769 | -

Genes: 54664, 66020, 18195, 26357, 20907, 27488, 37599, 34769, 15913